filtered-Reactions.tbl (DriesClose/Validation-PaRMMoSaHN): poly(ribitol phosphate) wall teichoic acid biosynthesis II (S. aureus)
Organism: an organism or community that the file does not name
8 reactions and 22 genes.

1. ATP phosphohydrolase (protein-secreting) (rxn00062_c0), EC 7.1.2.2, 3.6.3.14
   H2O + ATP => Phosphate + H+ + ADP  (cytosol)
   Genes: (KDHFCO_10065 and KDHFCO_10075) or KDHFCO_01420 or KDHFCO_01425 or KDHFCO_01725 or KDHFCO_01730 or KDHFCO_06260 or KDHFCO_06265 or KDHFCO_06510 or KDHFCO_08035 or KDHFCO_08250 or KDHFCO_08415 or KDHFCO_09605 or KDHFCO_09630 or KDHFCO_09810 or KDHFCO_09815 or KDHFCO_10050 or KDHFCO_10265
   KEGG R00086; MetaNetX MNXR96131

2. UDP-N-acetyl-D-glucosamine 2-epimerase (rxn00292_c0), EC 5.1.3.14
   H2O + UDP-N-acetylglucosamine => UDP + N-Acetyl-D-mannosamine  (cytosol)
   Genes: KDHFCO_06320 or KDHFCO_06325 or KDHFCO_06330
   KEGG R00414; MetaNetX MNXR105025

3. UDP-N-acetyl-D-glucosamine 2-epimerase (rxn00297_c0), EC 5.1.3.14
   UDP-N-acetylglucosamine <=> UDP-N-acetyl-D-mannosamine  (cytosol)
   Genes: KDHFCO_06320 or KDHFCO_06325 or KDHFCO_06330
   MetaNetX MNXR105024

4. N-acetyl-D-mannosamine N-acetylmannosaminohydrolase (rxn01953_c0), EC 5.1.3.14
   H2O + UDP-N-acetyl-D-mannosamine => UDP + N-Acetyl-D-mannosamine  (cytosol)
   Genes: KDHFCO_06320 or KDHFCO_06325 or KDHFCO_06330
   MetaNetX MNXR107680

5. Teichoic acid (unsubstituted) export (rxn10194_c0), EC 7.5.2.4, 3.6.3.40
   Prenol-45n teichoic acid + Peptidoglycan polymer (n-1 subunits) <=> H+ + Undecaprenylphosphate + glycerol teichoic acid (n=45), linked, unsubstituted  (cytosol)
   Genes: KDHFCO_08415

6. UDP-N-acetyl-D-glucosamine:undecaprenyl-phosphate N-acetyl-D-glucosamine phosphotransferase (rxn08040_c0), EC 2.7.8.33
   UDP-N-acetylglucosamine + Undecaprenylphosphate <=> UMP + Undecaprenyl diphospho N-acetyl-glucosamine  (cytosol)
   Genes: KDHFCO_10255

7. Teichoic acid (glucose substituted) export (rxn10195_c0), EC 7.5.2.4, 3.6.3.40
   Peptidoglycan polymer (n-1 subunits) + Prenol-45n teichoic acid-glucose substituted <=> H+ + Undecaprenylphosphate + glycerol teichoic acid (n=45), linked, glucose substituted  (cytosol)
   Genes: KDHFCO_08415

8. Teichoic acid (D-alanine substituted) export (rxn10196_c0), EC 7.5.2.4, 3.6.3.40
   Peptidoglycan polymer (n-1 subunits) + Prenol-45n teichoic acid-alanine substituted <=> H+ + Undecaprenylphosphate + glycerol teichoic acid (n=45), linked, D-ala substituted  (cytosol)
   Genes: KDHFCO_08415

Genes: KDHFCO_10065, KDHFCO_10075, KDHFCO_01420, KDHFCO_01425, KDHFCO_01725, KDHFCO_01730, KDHFCO_06260, KDHFCO_06265, KDHFCO_06510, KDHFCO_08035, KDHFCO_08250, KDHFCO_08415, KDHFCO_09605, KDHFCO_09630, KDHFCO_09810, KDHFCO_09815, KDHFCO_10050, KDHFCO_10265, KDHFCO_06320, KDHFCO_06325, KDHFCO_06330, KDHFCO_10255